The Consensus Genome-Scale Metabolic Model of Yeast (hongzhonglu/digital_cell_course): Phenylalanine metabolism
Organism: Saccharomyces cerevisiae S288C
5 reactions and 8 genes.

1. phenylpyruvate decarboxylase, EC 4.1.1.43
   H+ + keto-phenylpyruvate -> carbon dioxide + phenylacetaldehyde  (cytoplasm)
   Genes: ARO10 [YDR380W]
   Evidence: PMID 12902239
   KEGG R01377; MetaNetX MNXR125761
   Note: MetaNetX ID curated (PR #220)

2. aldehyde dehydrogenase (2-phenylethanol, NAD), EC 1.1.1.-, 1.1.1.1, 1.1.1.284
   H+ + NADH + phenylacetaldehyde -> 2-phenylethanol + NAD  (cytoplasm)
   Genes: ADH5 [YBR145W] or SFA1 [YDL168W] or ADH1 [YOL086C]
   Evidence: PMID 12702265
   KEGG R02611; MetaNetX MNXR95722

3. aldehyde dehydrogenase (2-phenylethanol, NADP), EC 1.1.1.2
   H+ + NADPH + phenylacetaldehyde -> 2-phenylethanol + NADP(+)  (cytoplasm)
   Genes: ADH7 [YCR105W] or ADH6 [YMR318C]
   Evidence: PMID 11742541, 12423374
   MetaNetX MNXR95723

4. aldehyde dehydrogenase (phenylacetaldehyde, NAD), EC 1.2.1.3
   H2O + NAD + phenylacetaldehyde -> 2 H+ + NADH + phenylacetic acid  (cytoplasm)
   Genes: ALD3 [YMR169C] or ALD2 [YMR170C]
   Evidence: PMID 8801420
   KEGG R02536; MetaNetX MNXR95743

5. R06790
   H+ + phenylacetic acid -> 4-hydroxyphenyl acetate  (cytoplasm)
   KEGG R06790; MetaNetX MNXR139469
   Note: metabolites observed in metabolomics data (PR #156) | MetaNetX ID curated (PR #220)

Genes: ADH5, SFA1, ADH1, ADH7, ADH6, ALD3, ALD2, ARO10